A KEGG organism pathway
Organism: Halomonas sp. SF2003 (Prokaryotes > Bacteria > other Gammaproteobacteria > Halomonas)
Genes are placed on KEGG's reference pathway by orthology. The organism may not use every step.

[Genes]
C8233_08235: 16S ribosomal RNA [K01977]
C8233_10240: 16S ribosomal RNA [K01977]
C8233_11790: 16S ribosomal RNA [K01977]
C8233_11810: 16S ribosomal RNA [K01977]
C8233_12385: 16S ribosomal RNA [K01977]
C8233_12645: 16S ribosomal RNA [K01977]
C8233_13605: 16S ribosomal RNA [K01977]
C8233_08220: 23S ribosomal RNA [K01980]
C8233_10235: 23S ribosomal RNA [K01980]
C8233_11795: 23S ribosomal RNA [K01980]
C8233_11815: 23S ribosomal RNA [K01980]
C8233_12390: 23S ribosomal RNA [K01980]
C8233_12660: 23S ribosomal RNA [K01980]
C8233_13610: 23S ribosomal RNA [K01980]
rrf (C8233_08215): 5S ribosomal RNA [K01985]
rrf (C8233_10230): 5S ribosomal RNA [K01985]
rrf (C8233_11800): 5S ribosomal RNA [K01985]
rrf (C8233_11820): 5S ribosomal RNA [K01985]
rrf (C8233_12395): 5S ribosomal RNA [K01985]
rrf (C8233_12665): 5S ribosomal RNA [K01985]
rrf (C8233_13615): 5S ribosomal RNA [K01985]
C8233_15245: 30S ribosomal protein S1 [K02945]
rpsB (C8233_12925): 30S ribosomal protein S2 [K02967]
C8233_11955: 30S ribosomal protein S3 [K02982]
C8233_12045: 30S ribosomal protein S4 [K02986]
C8233_12010: 30S ribosomal protein S5 [K02988]
C8233_09550: 30S ribosomal protein S6 [K02990]
C8233_11905: 30S ribosomal protein S7 [K02992]
C8233_11995: 30S ribosomal protein S8 [K02994]
C8233_07545: 30S ribosomal protein S9 [K02996]
C8233_11920: 30S ribosomal protein S10 [K02946]
C8233_12040: 30S ribosomal protein S11 [K02948]
C8233_11900: 30S ribosomal protein S12 [K02950]
C8233_12035: 30S ribosomal protein S13 [K02952]
C8233_11990: 30S ribosomal protein S14 [K02954]
C8233_10370: 30S ribosomal protein S15 [K02956]
C8233_12600: 30S ribosomal protein S16 [K02959]
C8233_11970: 30S ribosomal protein S17 [K02961]
rpsR (C8233_09545): 30S ribosomal protein S18 [K02963]
C8233_11945: 30S ribosomal protein S19 [K02965]
C8233_12215: 30S ribosomal protein S20 [K02968]
C8233_13520: 30S ribosomal protein S21 [K02970]
C8233_11875: 50S ribosomal protein L1 [K02863]
C8233_11940: 50S ribosomal protein L2 [K02886]
C8233_11925: 50S ribosomal protein L3 [K02906]
C8233_11930: 50S ribosomal protein L4 [K02926]
C8233_11985: 50S ribosomal protein L5 [K02931]
C8233_12000: 50S ribosomal protein L6 [K02933]
C8233_09535: 50S ribosomal protein L9 [K02939]
C8233_11880: 50S ribosomal protein L10 [K02864]
rplK (C8233_11870): 50S ribosomal protein L11 [K02867]
C8233_11885: 50S ribosomal protein L7/L12 [K02935]
C8233_07550: 50S ribosomal protein L13 [K02871]
C8233_11975: 50S ribosomal protein L14 [K02874]
C8233_12020: 50S ribosomal protein L15 [K02876]
C8233_11960: 50S ribosomal protein L16 [K02878]
rplQ (C8233_12055): 50S ribosomal protein L17 [K02879]
C8233_12005: 50S ribosomal protein L18 [K02881]
C8233_12615: 50S ribosomal protein L19 [K02884]
C8233_16510: 50S ribosomal protein L20 [K02887]
rplU (C8233_12195): 50S ribosomal protein L21 [K02888]
C8233_11950: 50S ribosomal protein L22 [K02890]
C8233_11935: 50S ribosomal protein L23 [K02892]
C8233_11980: 50S ribosomal protein L24 [K02895]
C8233_07860: 50S ribosomal protein L25 [K02897]
C8233_12200: 50S ribosomal protein L27 [K02899]
C8233_12810: 50S ribosomal protein L28 [K02902]
C8233_11965: 50S ribosomal protein L29 [K02904]
C8233_12015: 50S ribosomal protein L30 [K02907]
C8233_13150: 50S ribosomal protein L31 [K02909]
C8233_06640: 50S ribosomal protein L32 [K02911]
rpmG (C8233_12815): 50S ribosomal protein L33 [K02913]
rpmH (C8233_11140): 50S ribosomal protein L34 [K02914]
C8233_16505: 50S ribosomal protein L35 [K02916]
C8233_12030: 50S ribosomal protein L36 [K02919]

This pathway is Ribosome - Halomonas sp. SF2003.
KEGG pathway haf03010
Class: Genetic Information Processing > Translation
